Path2Models BMID000000141078: Reactions with no subsystem (part 3 of 5)
Organism: Sanguibacter keddieii (strain ATCC 51767 / DSM 10542 / NCFB 3025 / ST-74)
715 reactions and 437 genes.

reaction | equation | compartment | EC | gene rule | PMID
MNXR62675_i | H(+) + NADH(2-) + propanoyl-CoA <=> CoA + NAD(+) + propanal | intracellular | 1.2.1.- | MetaCyc_GHD3_959_MONOMER | -
MNXR37199_i | H(+) + NADH(2-) + 2D-2,3,5/4,6-pentahydroxycyclohexanone <=> myo-inositol + NAD(+) | intracellular | 1.1.1.18 | MetaCyc_GHD3_860_MONOMER | -
MNXR37188_i | H(+) + NADH(2-) + keto-D-fructuronate <=> D-mannonate + NAD(+) | intracellular | 1.1.1.57 | MetaCyc_GHD3_531_MONOMER | -
MNXR2968_i: L-Histidinol:NAD+ oxidoreductase | 3 H(+) + 2 NADH(2-) + L-histidine zwitterion <=> L-histidinol(1+) + H2O + 2 NAD(+) | intracellular | 1.1.1.23 | MetaCyc_GHD3_2261_MONOMER | -
MNXR21665_i | H(+) + NADH(2-) + 5-chloro-5-deoxy-D-ribono-γ-lactone <=> 5-chloro-5-deoxy-D-ribose + NAD(+) | intracellular | - | MetaCyc_GHD3_3661_MONOMER | -
MNXR21668_i | 5-chloro-5-deoxy-D-ribose + phosphate <=> 5-chloro-5-deoxyribose 1-phosphate + H2O | intracellular | 3.1.3.- | - | -
MNXR21667_i | 5'-chloro-5'-deoxyadenosine + phosphate <=> 5-chloro-5-deoxyribose 1-phosphate + adenine | intracellular | 2.4.2.1 | MetaCyc_GHD3_2553_MONOMER | -
MNXR20082_i | H2O + adenosine <=> adenine + aldehydo-D-ribose | intracellular | 3.2.2.7 | - | -
MNXR5507_i | H2O + cytidine <=> aldehydo-D-ribose + cytosine | intracellular | 3.2.2.- | - | -
MNXR24172_i | H2O + guanosine <=> aldehydo-D-ribose + guanine | intracellular | 3.2.2.1 | - | -
MNXR24255_i | beta-D-ribose <=> aldehydo-D-ribose | intracellular | - | - | -
MNXR6175_i | H2O + uridine <=> uracil + aldehydo-D-ribose | intracellular | 3.2.2.3 | - | -
MNXR24137_i | uracil + an AP(apurinic or apyrimidinic) site created by glycosylic bond cleavage <=> a DNA with uracil | intracellular | 3.2.2.27 | MetaCyc_GHD3_2992_MONOMER or MetaCyc_GHD3_3158_MONOMER | -
MNXR21687_i | 5'-deoxy-5'-fluoroadenosine + phosphate <=> 5-fluoro-5-deoxy-D-ribose-1-phosphate + adenine | intracellular | 2.4.2.1 | MetaCyc_GHD3_2553_MONOMER | -
MNXR37719_i | 5,6,7,8-tetrahydrobiopterin + NAD(+) <=> H(+) + NADH(2-) + 7,8-dihydrobiopterin | intracellular | 1.5.1.- | - | -
MNXR37718_i | 4a-hydroxytetrahydrobiopterin <=> H2O + 7,8-dihydrobiopterin | intracellular | 4.2.1.96 | MetaCyc_GHD3_1064_MONOMER | -
MNXR22349_i | NADH(2-) + H2O <=> (6R)-6beta-hydroxy-1,4,5,6-tetrahydronicotinamide adenine dinucleotide | intracellular | - | - | -
MNXR22348_i | NADH(2-) + H2O <=> (6S)-6beta-hydroxy-1,4,5,6-tetrahydronicotinamide adenine dinucleotide | intracellular | - | - | -
MNXR21100_i | H(+) + NADH(2-) + 3-methoxy-4-hydroxyphenylglycolaldehyde <=> 3-methoxy-4-hydroxyphenylglycol + NAD(+) | intracellular | 1.1.1.1 | MetaCyc_GHD3_580_MONOMER | -
MNXR22914_i | H(+) + NADH(2-) + 3-methylthiopropanal <=> 3-methylthiopropanol + NAD(+) | intracellular | 1.1.1.1 | MetaCyc_GHD3_580_MONOMER | -
MNXR8926_i: Secondary_alcohol:NAD+ oxidoreductase | H(+) + NADH(2-) + ketone <=> a secondary alcohol + NAD(+) | intracellular | 1.1.1.1, 1.1.1.- | MetaCyc_GHD3_580_MONOMER | -
RXN66-478 | phytol + NAD(+) <=> phytenal: C20H38O + NADH(2-) + H(+) | intracellular | - | MetaCyc_GHD3_580_MONOMER | -
MNXR16261_i: 3-Methylbutanol:NAD(P) oxidoreductase | H(+) + NADH(2-) + 3-methylbutanal <=> isoamylol + NAD(+) | intracellular | 1.1.1.1, 1.1.1.265 | MetaCyc_GHD3_580_MONOMER | -
MNXR22689_i | H(+) + NADH(2-) + 3-indoleglycolaldehyde <=> NAD(+) + indole-3-glycol | intracellular | 1.1.1.1 | MetaCyc_GHD3_580_MONOMER | -
RXN-13872 | NAD(+) <=> cyclic ADP-ribose: C15H20N5O13P2 + nicotinamide | intracellular | - | - | -
RXN-13873 | cyclic ADP-ribose: C15H20N5O13P2 + H2O <=> ADP-D-ribose + H(+) | intracellular | - | - | -
MNXR19817_i | ADP-D-ribosyl-(dinitrogen reductase) <=> a dinitrogen reductase + ADP-D-ribose | intracellular | 3.2.2.24 | MetaCyc_GHD3_357_MONOMER or MetaCyc_GHD3_1512_MONOMER | -
MNXR22908_i | H(+) + NADH(2-) + 2-methylbutanal <=> 2-methylbutan-1-ol + NAD(+) | intracellular | 1.1.1.1 | MetaCyc_GHD3_580_MONOMER | -
MNXR22324_i | H(+) + NADH(2-) + 3,22-dioxochol-4-en-24-oyl-CoA <=> NAD(+) + 22-hydroxy-3-oxochol-4-en-24-oyl-CoA | intracellular | 1.1.1.35 | MetaCyc_GHD3_1633_MONOMER | -
MNXR62429_i | H(+) + NADH(2-) + acetoacetyl-CoA <=> (S)-3-hydroxybutanoyl-CoA(4-) + NAD(+) | intracellular | 1.1.1.35 | MetaCyc_GHD3_1633_MONOMER | -
MNXR21331_i | H(+) + NADH(2-) + 4-hydroxybenzoyl-acetyl-CoA <=> 3-(4-hydroxyphenyl)-3-hydroxy-propionyl-CoA + NAD(+) | intracellular | 1.1.1.35 | MetaCyc_GHD3_1633_MONOMER | -
MNXR62629_i | H(+) + NADH(2-) + 3-oxohexanoyl-CoA <=> (S)-3-hydroxyhexanoyl-CoA + NAD(+) | intracellular | 1.1.1.35 | MetaCyc_GHD3_1633_MONOMER | -
MNXR21032_i | H(+) + NADH(2-) + (5-hydroxyindol-3-yl)acetaldehyde <=> NAD(+) + 5-hydroxytryptophol | intracellular | 1.1.1.1 | MetaCyc_GHD3_580_MONOMER | -
MNXR62610_i | H(+) + NADH(2-) + 3-oxodecanoyl-CoA <=> (S)-3-hydroxydecanoyl-CoA + NAD(+) | intracellular | 1.1.1.35 | MetaCyc_GHD3_1633_MONOMER | -
MNXR22345_i | H(+) + NADH(2-) + 3-[(3aS,4S,5R,7aS)-5-hydroxy-7a-methyl-1-oxo-octahydro-1H-inden-4-yl]-3-oxopropanoyl-CoA <=> NAD(+) + 3-[(3aS,4S,5R,7aS)-5-hydroxy-7a-methyl-1-oxo-octahydro-1H-inden-4-yl]-3-hydroxypropanoyl-CoA | intracellular | 1.1.1.35 | MetaCyc_GHD3_1633_MONOMER | -
MNXR22344_i | H2O + (2E)-3-[(3aS,4S,5R,7aS)-5-hydroxy-7a-methyl-1-oxo-octahydro-1H-inden-4-yl]prop-2-enoyl-CoA <=> 3-[(3aS,4S,5R,7aS)-5-hydroxy-7a-methyl-1-oxo-octahydro-1H-inden-4-yl]-3-hydroxypropanoyl-CoA | intracellular | 4.2.1.- | - | -
MNXR17174_i: mannitol:NAD+ 1-oxidoreductase | H(+) + NADH(2-) + D-mannopyranose <=> D-mannitol + NAD(+) | intracellular | 1.1.1.255 | MetaCyc_GHD3_1925_MONOMER | -
MNXR4977_i | H(+) + NADH(2-) + D-tagaturonate <=> D-altronate + NAD(+) | intracellular | 1.1.1.58 | MetaCyc_GHD3_531_MONOMER | -
MNXR23954_i | H(+) + NADH(2-) + a trans hexadecenoyl-[acp] <=> a palmitoyl-[acp] + NAD(+) | intracellular | 1.3.1.9 | - | -
MNXR37887_i | H2O + a palmitoyl-[acp] <=> H(+) + palmitate + holo-[acyl-carrier protein] | intracellular | 3.1.2.14 | - | -
MNXR37884_i | CO(2) + a 3-oxo-myristoyl-[acp] + holo-[acyl-carrier protein] <=> a dodecanoyl-[acp] + a malonyl-[acp] | intracellular | 2.3.1.41 | - | -
MNXR37883_i | CO(2) + a 3-oxo-dodecanoyl-[acp] + holo-[acyl-carrier protein] <=> a decanoyl-[acp] + a malonyl-[acp] | intracellular | 2.3.1.41 | - | -
MNXR23951_i | H(+) + NADH(2-) + a trans-Δ2-decenoyl-[acp] <=> a decanoyl-[acp] + NAD(+) | intracellular | 1.3.1.9 | - | -
MNXR22320_i | H(+) + NADH(2-) + 3,24-dioxocholest-4-en-26-oyl-CoA <=> NAD(+) + 24-hydroxy-3-oxocholest-4-en-26-oyl-CoA | intracellular | 1.1.1.35 | MetaCyc_GHD3_1633_MONOMER | -
MNXR61444_i | H(+) + NADH(2-) + 3-oxo-fatty acyl-CoA(4-) <=> a (3S)-3-hydroxyacyl-CoA + NAD(+) | intracellular | 1.1.1.211, 1.1.1.35 | MetaCyc_GHD3_1633_MONOMER | -
MNXR20333_i | H2O + a trans-2-enoyl-CoA <=> a (3S)-3-hydroxyacyl-CoA | intracellular | 4.2.1.17, 4.2.1.74 | MetaCyc_GHD3_1633_MONOMER | -
MNXR20609_i | a (3R)-3-hydroxyacyl-CoA <=> a (3S)-3-hydroxyacyl-CoA | intracellular | 5.1.2.3 | MetaCyc_GHD3_1633_MONOMER | -
MNXR37190_i | H(+) + NADH(2-) + beta-D-fructofuranose 6-phosphate(2-) <=> NAD(+) + D-mannitol 1-phosphate | intracellular | 1.1.1.17 | - | -
MNXR62397_i | H(+) + NADPH + beta-D-fructofuranose 6-phosphate(2-) <=> NADP(+) + D-mannitol 1-phosphate | intracellular | 1.1.1.- | MetaCyc_GHD3_531_MONOMER | -
MNXR13501_i | H(+) + phenylacetaldehyde + NADPH <=> 2-phenylethanol + NADP(+) | intracellular | 1.1.1.-, 1.1.1.1, 1.1.1.90 | - | -
MNXR35716_i: NADPH2:quinone oxidoreductase | a quinone + NADPH <=> NADP(+) + semiquinone | intracellular | 1.6.5.5 | MetaCyc_GHD3_1951_MONOMER | -
MNXR49847_i | H(+) + an electron-transfer-related quinone + NADPH <=> NADP(+) + an electron-transfer-related quinol | intracellular | 1.6.5.10 | MetaCyc_GHD3_1951_MONOMER | -
MNXR49865_i | glycerone phosphate + an electron-transfer-related quinol <=> an electron-transfer-related quinone + sn-glycerol 3-phosphate(2-) | intracellular | 1.1.5.3 | MetaCyc_GHD3_680_MONOMER | -
MNXR49244_i | pyruvate + an electron-transfer-related quinol <=> an electron-transfer-related quinone + (R)-lactate | intracellular | 1.1.5.- | - | -
MNXR63856_i | sn-glycerol 1-phosphate(2-) + a diacylglycerol prolipoprotein <=> a prolipoprotein + sn-glycerol 3-phosphate(2-) | intracellular | - | MetaCyc_GHD3_2068_MONOMER | -
MNXR55516_i | Ubiquinone-8 + sn-glycerol 3-phosphate(2-) <=> ubiquinol-8 + glycerone phosphate | intracellular | 1.1.5.3, 1.1.99.5 | MetaCyc_GHD3_680_MONOMER | -
MNXR24132_i | H(+) + a trans-Δ3-cis-Δ5-dodecenoyl-[acp] + NADPH <=> a cis-Δ5-dodecenoyl-[acp] + NADP(+) | intracellular | 1.3.1.10 | - | -
MNXR37315_i | a 3-oxo-cis-Δ7-tetradecenoyl-[acp] + CO(2) + holo-[acyl-carrier protein] <=> a cis-Δ5-dodecenoyl-[acp] + a malonyl-[acp] | intracellular | 2.3.1.41 | - | -
MNXR37882_i | CO(2) + a 3-oxo-decanoyl-[acp] + holo-[acyl-carrier protein] <=> an octanoyl-[acp] + a malonyl-[acp] | intracellular | 2.3.1.41 | - | -
MNXR23950_i | H(+) + NADH(2-) + a trans oct-2-enoyl-[acp] <=> an octanoyl-[acp] + NAD(+) | intracellular | 1.3.1.9 | - | -
MNXR23952_i | H(+) + NADH(2-) + a trans dodec-2-enoyl-[acp] <=> a dodecanoyl-[acp] + NAD(+) | intracellular | 1.3.1.9 | - | -
MNXR63996_i | 2 H(+) + NADH(2-) + actinorhodin intermediate + dioxygen + flavin mononucleotide <=> actinorhodin + FMNH2 + NAD(+) | intracellular | - | - | -
MNXR23949_i | H(+) + NADH(2-) + a trans hex-2-enoyl-[acp] <=> a hexanoyl-[acp] + NAD(+) | intracellular | 1.3.1.9 | - | -
MNXR37881_i | CO(2) + a 3-oxo-octanoyl-[acp] + holo-[acyl-carrier protein] <=> a malonyl-[acp] + a hexanoyl-[acp] | intracellular | 2.3.1.41 | - | -
MNXR37880_i | CO(2) + a 3-oxo-hexanoyl-[acp] + holo-[acyl-carrier protein] <=> a butyryl-[acp] + a malonyl-[acp] | intracellular | 2.3.1.41 | - | -
MNXR23948_i | H(+) + NADH(2-) + a crotonyl-[acp] <=> a butyryl-[acp] + NAD(+) | intracellular | 1.3.1.9 | - | -
MNXR23934_i | H(+) + NADH(2-) + a trans-octadec-2-enoyl-[acp] <=> a stearoyl-[acp] + NAD(+) | intracellular | 1.3.1.9 | - | -
MNXR26379_i | 2 H(+) + NADH(2-) + urate <=> 9H-xanthine + H2O + NAD(+) | intracellular | 1.17.1.4 | - | -
MNXR37316_i | a 3-oxo-cis-Δ9-hexadecenoyl-[acp] + CO(2) + holo-[acyl-carrier protein] <=> a cis-Δ7-tetradecenoyl-[acp] + a malonyl-[acp] | intracellular | 2.3.1.41 | - | -
MNXR20967_i | H(+) + a trans-Δ3-cis-Δ7-tetradecenoyl-[acp] + NADPH <=> a cis-Δ7-tetradecenoyl-[acp] + NADP(+) | intracellular | 1.3.1.10 | - | -
RXN-14014 | (4S)-4-hydroxy-2,3,4,5-tetrahydro-(2S)-dipicolinate + NADPH + H(+) <=> (S)-2,3,4,5-tetrahydrodipicolinate(2-) + NADP(+) + H2O | intracellular | - | MetaCyc_GHD3_2331_MONOMER | -
MNXR22677_i | H(+) + N-acetyl-L-2-aminoadipate 6-phosphate + NADPH <=> N-acetyl-L-2-aminoadipate semialdehyde + NADP(+) + phosphate | intracellular | - | MetaCyc_GHD3_2229_MONOMER | -
MNXR64079_i | H(+) + a cis,cis-delta17,29-3-oxo-C48:2-[acp] + NADPH <=> a cis,cis-delta17,29-3-hydroxyC48:2-[acp] + NADP(+) | intracellular | 1.1.1.100 | MetaCyc_GHD3_2174_MONOMER | -
MNXR64035_i | H(+) + a cis-delta9-3-oxo-C28:1-[acp] + NADPH <=> a cis-delta9-3-hydroxyC28:1-[acp] + NADP(+) | intracellular | 1.1.1.100 | MetaCyc_GHD3_2174_MONOMER | -
MNXR64021_i | H(+) + a cis-delta11-3-oxo-C30:1-[acp] + NADPH <=> a cis-delta11-3-hydroxyC30:1-[acp] + NADP(+) | intracellular | 1.1.1.100 | MetaCyc_GHD3_2174_MONOMER | -
MNXR23882_i | H(+) + NADPH + a 3-oxo-palmitoyl-[acp] <=> an (R)-3-hydroxypalmitoyl-[acp] + NADP(+) | intracellular | 1.1.1.100 | MetaCyc_GHD3_2174_MONOMER | -
MNXR20008_i | H2O + a trans hexadecenoyl-[acp] <=> an (R)-3-hydroxypalmitoyl-[acp] | intracellular | 4.2.1.59 | - | -
MNXR64043_i | H(+) + a cis-delta21-3-oxo-C40:1-[acp] + NADPH <=> a cis-delta21-3-hydroxyC40:1-[acp] + NADP(+) | intracellular | 1.1.1.100 | MetaCyc_GHD3_2174_MONOMER | -
MNXR64012_i | H(+) + a cis-delta19-3-oxo-C38:1-[acp] + NADPH <=> a cis-delta19-3-hydroxyC38:1-[acp] + NADP(+) | intracellular | 1.1.1.100 | MetaCyc_GHD3_2174_MONOMER | -
MNXR18770_i | H(+) + NADPH + 4-(3'-acetyl-5'-hydroxy-4'-oxo-1',4'-dihydronapthalen-2'-yl)-3-oxobutanoate <=> NADP(+) + (S)-4-(3'-acetyl-5'-hydroxy-4'-oxo-1',4'-dihydronapthalen-2'-yl)-3-hydroxybutanoate | intracellular | 1.1.1.- | - | -
MNXR64031_i | H(+) + a cis,cis-delta13,25-3-oxo-C44:2-[acp] + NADPH <=> a cis,cis-delta13,25-3-hydroxyC44:2-[acp] + NADP(+) | intracellular | 1.1.1.100 | MetaCyc_GHD3_2174_MONOMER | -
MNXR23892_i | H(+) + a 3-oxo-cis-vaccenoyl-[acp] + NADPH <=> a (R)-3-hydroxy-cis-vaccenoyl-[acp] + NADP(+) | intracellular | 1.1.1.100 | MetaCyc_GHD3_2174_MONOMER | -
MNXR23893_i | a (R)-3-hydroxy-cis-vaccenoyl-[acp] <=> a cis-vaccen-2-enoyl-[acp] + H2O | intracellular | 4.2.1.59 | - | -
MNXR23894_i | H(+) + a cis-vaccen-2-enoyl-[acp] + NADPH <=> a cis-vaccenoyl-[acp] + NADP(+) | intracellular | - | - | -
MNXR37890_i | H(+) + cis-vaccenate + holo-[acyl-carrier protein] <=> a cis-vaccenoyl-[acp] + H2O | intracellular | 3.1.2.14 | - | -
MNXR20965_i | H(+) + a 3-oxo-cis-Δ7-tetradecenoyl-[acp] + NADPH <=> a 3R-hydroxy cis Δ7-tetradecenoyl-[acp] + NADP(+) | intracellular | 1.1.1.100 | MetaCyc_GHD3_2174_MONOMER | -
MNXR20966_i | a 3R-hydroxy cis Δ7-tetradecenoyl-[acp] <=> a trans-Δ3-cis-Δ7-tetradecenoyl-[acp] + H2O | intracellular | 4.2.1.59 | - | -
MNXR20971_i | H(+) + a trans-Δ3-cis-Δ9-hexadecenoyl-[acp] + NADPH <=> NADP(+) + a palmitoleoyl-[acp] | intracellular | 1.3.1.10 | - | -
MNXR37888_i | H2O + a palmitoleoyl-[acp] <=> H(+) + holo-[acyl-carrier protein] + palmitoleate | intracellular | 3.1.2.14 | - | -
RXN3O-1803 | a palmitoyl-[acp] + a malonyl-[acp] <=> a 3-oxo-stearoyl-[acp] + CO(2) + holo-[acyl-carrier protein] | intracellular | - | - | -
MNXR23932_i | H(+) + a 3-oxo-stearoyl-[acp] + NADPH <=> a (R)-3-hydroxystearoyl-[acp] + NADP(+) | intracellular | 1.1.1.100 | MetaCyc_GHD3_2174_MONOMER | -
MNXR64085_i | H(+) + a cis,cis-delta11,29-3-oxo-C48:2-[acp] + NADPH <=> a cis,cis-delta11,29-3-hydroxy C48:2-[acp] + NADP(+) | intracellular | 1.1.1.100 | MetaCyc_GHD3_2174_MONOMER | -
MNXR64074_i | H(+) + a cis,cis-delta21,39-3-oxo-C58:2-[acp] + NADPH <=> a cis,cis-delta21,39-3-hydroxyC58:2-[acp] + NADP(+) | intracellular | 1.1.1.100 | MetaCyc_GHD3_2174_MONOMER | -
MNXR64040_i | H(+) + a cis,cis-delta7,19-3-oxo-C38:2-[acp] + NADPH <=> a cis,cis-delta7,19-3-hydroxyC38:2-[acp] + NADP(+) | intracellular | 1.1.1.100 | MetaCyc_GHD3_2174_MONOMER | -
MNXR21510_i | H(+) + a 3-oxo-pimelyl-[acp] methyl ester + NADPH <=> a 3R-hydroxypimelyl-[acp] methyl ester + NADP(+) | intracellular | 1.1.1.100 | MetaCyc_GHD3_2174_MONOMER | -
MNXR64091_i | H(+) + a cis,cis-delta19,31-3-oxo-C50:2-[acp] + NADPH <=> a cis,cis-delta19,31-3-hydroxyC50:2-[acp] + NADP(+) | intracellular | 1.1.1.100 | MetaCyc_GHD3_2174_MONOMER | -
MNXR64024_i | H(+) + a cis,cis-delta5,23-3-oxo-C42:2-[acp] + NADPH <=> a cis,cis-delta5,23-3-hydroxyC42:2-[acp] + NADP(+) | intracellular | 1.1.1.100 | MetaCyc_GHD3_2174_MONOMER | -
MNXR64017_i | H(+) + a cis,cis-delta15,33-3-oxo-C52:2-[acp] + NADPH <=> a cis,cis-delta15,33-3-hydroxy C52:2-[acp] + NADP(+) | intracellular | 1.1.1.100 | MetaCyc_GHD3_2174_MONOMER | -
MNXR64080_i | H(+) + a cis-delta5-3-oxo-C24:1-[acp] + NADPH <=> a cis-delta5-3-hydroxyC24:1-[acp] + NADP(+) | intracellular | 1.1.1.100 | MetaCyc_GHD3_2174_MONOMER | -
MNXR64056_i | H(+) + a cis,cis-delta7,25-3-oxo-C44:2-[acp] + NADPH <=> a cis,cis-delta7,25-3-hydroxyC44:2-[acp] + NADP(+) | intracellular | 1.1.1.100 | MetaCyc_GHD3_2174_MONOMER | -
MNXR62742_i | H(+) + NADPH + a 3-oxo-docosapentaenoyl [acp] <=> NADP(+) + 3R-hydroxy-docosapentaenoyl [acp] | intracellular | 1.1.1.100 | MetaCyc_GHD3_2174_MONOMER | -
MNXR55919_i: squalene synthase | H(+) + 2 Farnesyl diphosphate + NADPH <=> 2 diphosphate(3-) + squalene + NADP(+) | intracellular | 2.5.1.21 | MetaCyc_GHD3_1273_MONOMER | -
MNXR20969_i | H(+) + a 3-oxo-cis-Δ9-hexadecenoyl-[acp] + NADPH <=> a 3R-hydroxy cis Δ9-hexadecenoyl-[acp] + NADP(+) | intracellular | 1.1.1.100 | MetaCyc_GHD3_2174_MONOMER | -
MNXR20970_i | a 3R-hydroxy cis Δ9-hexadecenoyl-[acp] <=> a trans-Δ3-cis-Δ9-hexadecenoyl-[acp] + H2O | intracellular | 4.2.1.59 | - | -
MNXR23864_i | H(+) + NADPH + a 3-oxo-hexanoyl-[acp] <=> an (R)-3-hydroxyhexanoyl-[acp] + NADP(+) | intracellular | 1.1.1.100 | MetaCyc_GHD3_2174_MONOMER | -
MNXR23865_i | H2O + a trans hex-2-enoyl-[acp] <=> an (R)-3-hydroxyhexanoyl-[acp] | intracellular | 4.2.1.59 | - | -
MNXR64086_i | H(+) + a cis-delta17-3-oxo-C36:1-[acp] + NADPH <=> a cis-delta17-3-hydroxyC36:1-[acp] + NADP(+) | intracellular | 1.1.1.100 | MetaCyc_GHD3_2174_MONOMER | -
MNXR62733_i | H(+) + NADPH + 3-oxo-eicosatrienoyl-CoA <=> NADP(+) + 3-hydroxy-eicosatrienoyl-CoA | intracellular | 1.1.1.100 | MetaCyc_GHD3_2174_MONOMER | -
MNXR23861_i | H(+) + NADPH + an acetoacetyl-[acp] <=> NADP(+) + a (R)-3-hydroxybutanoyl-[acp] | intracellular | 1.1.1.100 | MetaCyc_GHD3_2174_MONOMER | -
MNXR20006_i | H2O + a crotonyl-[acp] <=> a (R)-3-hydroxybutanoyl-[acp] | intracellular | 4.2.1.59 | - | -
MNXR64075_i | H(+) + a cis,cis-delta11,23-3-oxo-C42:2-[acp] + NADPH <=> a cis,cis-delta11,23-3-hydroxyC42:2-[acp] + NADP(+) | intracellular | 1.1.1.100 | MetaCyc_GHD3_2174_MONOMER | -
MNXR23874_i | H(+) + NADPH + a 3-oxo-dodecanoyl-[acp] <=> a (R)-3-hydroxydodecanoyl-[acp] + NADP(+) | intracellular | 1.1.1.100 | MetaCyc_GHD3_2174_MONOMER | -
MNXR23875_i | H2O + a trans dodec-2-enoyl-[acp] <=> a (R)-3-hydroxydodecanoyl-[acp] | intracellular | 4.2.1.59 | - | -
MNXR64058_i | H(+) + a cis,cis-delta5,17-3-oxo-C36:2-[acp] + NADPH <=> a cis,cis-delta5,17-3-hydroxyC36:2[acp] + NADP(+) | intracellular | 1.1.1.100 | MetaCyc_GHD3_2174_MONOMER | -
MNXR64025_i | H(+) + a cis,cis-delta17,35-3-oxo-C54:2-[acp] + NADPH <=> a cis,cis-delta17,35-3-hydroxyC54:2-[acp] + NADP(+) | intracellular | 1.1.1.100 | MetaCyc_GHD3_2174_MONOMER | -
MNXR20707_i | diphosphate(3-) + AMP + 3-phenylpropionyl-CoA <=> CoA + 3-phenylpropionate + ATP | intracellular | - | - | -
MNXR4373_i: diphosphate phosphohydrolase | H(+) + 2 phosphate <=> diphosphate(3-) + H2O | intracellular | 3.6.1.1 | MetaCyc_GHD3_3208_MONOMER or MetaCyc_GHD3_3271_MONOMER | -
MNXR20176_i | a biotinylated [BCCP monomer] + diphosphate(3-) + AMP <=> a [biotin-carboxyl-carrier protein monomer] + ATP + biotin | intracellular | 6.3.4.15 | MetaCyc_GHD3_2538_MONOMER | -
MNXR36946_i | H2O + ribonucleoside triphosphate <=> H(+) + diphosphate(3-) + a nucleoside monophosphate | intracellular | 3.6.1.19 | MetaCyc_GHD3_1390_MONOMER or MetaCyc_GHD3_1500_MONOMER or MetaCyc_GHD3_1627_MONOMER or MetaCyc_GHD3_2203_MONOMER or MetaCyc_GHD3_3345_MONOMER | -
MNXR37948_i | DNA <=> a nucleoside monophosphate | intracellular | 3.1.11.- | MetaCyc_GHD3_1198_MONOMER or MetaCyc_GHD3_1303_MONOMER or MetaCyc_GHD3_2055_MONOMER or MetaCyc_GHD3_2124_MONOMER | -
MNXR36846_i | DNA <=> DNA + a nucleoside monophosphate | intracellular | 3.1.11.2 | MetaCyc_GHD3_3527_MONOMER | -
MNXR61634_i | H2O + DNA <=> DNA + a nucleoside monophosphate | intracellular | 3.1.11.1 | MetaCyc_GHD3_125_MONOMER | -
MNXR37944_i | a tRNA precursor with a 5' extension and a long 3' trailer <=> a tRNA precursor with a 5' extension + a nucleoside monophosphate | intracellular | 3.1.13.1 | - | -
MNXR37999_i | ribonucleoside diphosphate + a tRNA precursor with a 5' extension <=> a tRNA precursor with a 5' extension and a short 3' extension + phosphate | intracellular | 2.7.7.56 | - | -
MNXR19665_i | a tRNA precursor with a 5' extension and a short 3' extension <=> a single-stranded RNA + a tRNA precursor with a short 3' extension | intracellular | 3.1.26.5 | MetaCyc_GHD3_3799_MONOMER | -
MNXR19663_i | RNase III mRNA processing substrate <=> RNase III processing product mRNA + 2 a single-stranded RNA | intracellular | 3.1.26.3 | MetaCyc_GHD3_1126_MONOMER | -
MNXR24308_i | a tRNA precursor with a 5' extension <=> a single-stranded RNA + an uncharged tRNA | intracellular | 3.1.26.5 | - | -
MNXR38000_i | ribonucleoside diphosphate + an uncharged tRNA <=> a tRNA precursor with a short 3' extension + phosphate | intracellular | 2.7.7.56 | - | -
MNXR38002_i | a tRNA precursor with a short 3' extension <=> an uncharged tRNA + a nucleoside monophosphate | intracellular | 3.1.13.5 | MetaCyc_GHD3_1636_MONOMER | -
MNXR37998_i | a tRNA precursor with a 5' extension and a long 3' trailer <=> a tRNA precursor with a 5' extension and a short 3' extension + a nucleoside monophosphate | intracellular | 3.1.13.1 | MetaCyc_GHD3_2334_MONOMER | -
MNXR24313_i | a polycistronic tRNA precursor <=> a tRNA precursor with a 5' extension and a short 3' extension + a polycistronic tRNA precursor | intracellular | 3.1.26.12 | - | -
MNXR38001_i | a tRNA precursor with a 5' extension and a short 3' extension <=> a tRNA precursor with a 5' extension + a nucleoside monophosphate | intracellular | 3.1.13.5 | MetaCyc_GHD3_1636_MONOMER | -
MNXR61637_i | H2O + single-stranded DNA <=> a single-stranded oligodeoxyribonucleotide + a nucleoside monophosphate | intracellular | 3.1.11.6 | MetaCyc_GHD3_2638_MONOMER or MetaCyc_GHD3_2639_MONOMER | -
MNXR61655_i | H2O + a RNA-DNA hybrid <=> DNA + a nucleoside monophosphate | intracellular | 3.1.26.4 | MetaCyc_GHD3_2365_MONOMER | -
MNXR61640_i | a nucleoside monophosphate + polynucleotide <=> a tRNA precursor | intracellular | 3.1.13.5 | MetaCyc_GHD3_1636_MONOMER | -
MNXR36914_i | DNA + 2,6-diamino-5-formamido-4-hydroxypyrimidine <=> a DNA containing ring-opened 7-methylguanine + H2O | intracellular | 3.2.2.23 | MetaCyc_GHD3_1127_MONOMER or MetaCyc_GHD3_2319_MONOMER or MetaCyc_GHD3_2446_MONOMER | -
MNXR59141_i: Deoxynucleoside triphosphate:DNA deoxynucleotidyltransferase | 2'-deoxyribonucleoside triphosphate + DNA <=> diphosphate(3-) + DNA | intracellular | 2.7.7.31, 2.7.7.49, 2.7.7.7 | MetaCyc_GHD3_2_MONOMER or MetaCyc_GHD3_1198_MONOMER or MetaCyc_GHD3_1303_MONOMER or MetaCyc_GHD3_1326_MONOMER or MetaCyc_GHD3_2018_MONOMER or MetaCyc_GHD3_2055_MONOMER or MetaCyc_GHD3_2123_MONOMER or MetaCyc_GHD3_2124_MONOMER or MetaCyc_GHD3_2264_MONOMER or MetaCyc_GHD3_2287_MONOMER | -
MNXR63945_i | H(+) + diphosphate(3-) + GTP <=> H(+) + guanosine 3'-diphosphate 5'-triphosphate + H2O | intracellular | 3.1.7.2 | MetaCyc_GHD3_1755_MONOMER | -
MNXR55148_i | H(+) + ATP + coenzyme gamma-F420-2(4-) <=> H(+) + diphosphate(3-) + coenzyme F390 (adenosine) | intracellular | - | MetaCyc_GHD3_3227_MONOMER | -
MNXR63196_i | 2 H(+) + diphosphate(3-) + AMP + a [tRNAIle2]-2-lysidine34 <=> a [tRNAIle2]-cytidine34 + ATP + L-lysinium(1+) | intracellular | 6.3.4.19 | MetaCyc_GHD3_3205_MONOMER | -
MNXR63932_i | H(+) + a 1,2-diacylglycerol-3-phosphate + CTP(3-) <=> diphosphate(3-) + a CDP-2,3,4-saturated-diacylglycerol | intracellular | 2.7.7.41 | MetaCyc_GHD3_1955_MONOMER | -
MNXR63935_i | Dimethylallyl diphosphate + polynucleotide <=> diphosphate(3-) + a tRNA containing N6-dimethylallyladenosine | intracellular | 2.5.1.75 | MetaCyc_GHD3_2306_MONOMER | -
MNXR62640_i | 2 H(+) + 2-Methyl-4-amino-5-hydroxymethylpyrimidine diphosphate + 2-(2-carboxy-4-methylthiazol-5-yl)ethyl phosphate <=> diphosphate(3-) + CO(2) + thiamine(1+) monophosphate(2-) | intracellular | 2.5.1.3 | - | -
MNXR63219_i | H(+) + a 2(R)-hydroperoxy fatty acid <=> CO(2) + H2O + fatty aldehyde | intracellular | - | - | -
MNXR62453_i | CoA + oxidized ferredoxin + 5-chloro-4-hydroxy-2-oxopentanoate <=> 4-chloro-3-hydroxybutyryl-CoA + CO(2) + reduced ferredoxin | intracellular | 4.1.1.- | - | -
MNXR21671_i | 4-chloro-3-hydroxybutyryl-CoA <=> 4-chloro-crotonyl-CoA + H2O | intracellular | 4.2.1.- | - | -
MNXR24112_i | H(+) + pyruvate + a [pyruvate dehydrogenase E2 protein] N6-lipoyl-L-lysine <=> CO(2) + a [pyruvate dehydrogenase E2 protein] N6-S-acetyldihydrolipoyl-L-lysine | intracellular | 1.2.4.1 | MetaCyc_GHD3_140_MONOMER or MetaCyc_GHD3_1879_MONOMER or MetaCyc_GHD3_2552_MONOMER or MetaCyc_GHD3_3580_MONOMER or MetaCyc_GHD3_3581_MONOMER or MetaCyc_GHD3_3745_MONOMER or MetaCyc_GHD3_1411_MONOMER or MetaCyc_GHD3_1880_MONOMER | -
MNXR62612_i | Thiamine diphosphate + a [pyruvate dehydrogenase E2 protein] N6-S-acetyldihydrolipoyl-L-lysine <=> a [pyruvate dehydrogenase E2 protein] N6-lipoyl-L-lysine + 2-Hydroxyethyl-ThPP | intracellular | - | MetaCyc_GHD3_140_MONOMER or MetaCyc_GHD3_1879_MONOMER or MetaCyc_GHD3_2552_MONOMER or MetaCyc_GHD3_3580_MONOMER or MetaCyc_GHD3_3581_MONOMER or MetaCyc_GHD3_3745_MONOMER or MetaCyc_GHD3_1411_MONOMER or MetaCyc_GHD3_1880_MONOMER | -
MNXR56370_i: 2-Acetolactate pyruvate-lyase (carboxylating) | pyruvate + 2-Hydroxyethyl-ThPP <=> H(+) + 2-acetyllactate + Thiamine diphosphate | intracellular | 2.2.1.6 | Sked_10680 or Sked_10690 | -
MNXR63992_i | 8 CoA + 8 CO(2) + octaketide <=> a polyketide synthase containing an [acp] domain + 8 malonyl-CoA | intracellular | 2.3.1.- | - | -
MNXR36778_i | a 3-oxo-cis-vaccenoyl-[acp] + CO(2) + holo-[acyl-carrier protein] <=> a palmitoleoyl-[acp] + a malonyl-[acp] | intracellular | 2.3.1.179 | - | -
MNXR19386_i | CoA + CO(2) + an acetoacetyl-[acp] <=> acetyl-CoA(4-) + a malonyl-[acp] | intracellular | 2.3.1.180 | MetaCyc_GHD3_1405_MONOMER or MetaCyc_GHD3_1407_MONOMER or MetaCyc_GHD3_3655_MONOMER | -
MNXR62388_i | a 3-oxo-glutaryl-[acp] methyl ester + CoA + CO(2) <=> a malonyl-[acp] + malonyl-CoA methyl ester | intracellular | 2.3.1.180 | MetaCyc_GHD3_1407_MONOMER or MetaCyc_GHD3_3655_MONOMER | -
MNXR62028_i | CoA + 2-methylacetoacetyl-CoA(4-) <=> acetyl-CoA(4-) + propanoyl-CoA | intracellular | 2.3.1.9 | MetaCyc_GHD3_1634_MONOMER | -
MNXR61996_i | formate + propanoyl-CoA <=> CoA + 2-oxobutanoate | intracellular | 2.3.1.- | MetaCyc_GHD3_1630_MONOMER | -
MNXR61851_i | CoA + acetoacetyl-CoA <=> 2 acetyl-CoA(4-) | intracellular | 2.3.1.9 | MetaCyc_GHD3_1634_MONOMER | -
MNXR56779_i: hydrogen:ferredoxin oxidoreductase | 2 H(+) + reduced ferredoxin <=> oxidized ferredoxin + H2 | intracellular | 1.12.7.2, 1.12.99.- | - | -
MNXR14612_i | diphosphate(3-) + RNA <=> RNA + ribonucleoside triphosphate | intracellular | 2.7.7.48, 2.7.7.6 | MetaCyc_GHD3_2941_MONOMER or MetaCyc_GHD3_2977_MONOMER or MetaCyc_GHD3_2978_MONOMER | -
MNXR17217_i | RNA + ribonucleoside diphosphate <=> RNA + phosphate | intracellular | 2.7.7.56, 2.7.7.8 | MetaCyc_GHD3_2334_MONOMER | -
MNXR8314_i: ATP:nucleoside-diphosphate phosphotransferase | H(+) + ATP + ribonucleoside diphosphate <=> ribonucleoside triphosphate + ADP | intracellular | 2.7.4.6 | MetaCyc_GHD3_2380_MONOMER | -
MNXR7456_i: 2'-Deoxyribonucleoside triphosphate:oxydized-thioredoxin 2'-oxidoreductase | thioredoxin + ribonucleoside triphosphate <=> thioredoxin disulfide + H2O + 2'-deoxyribonucleoside triphosphate | intracellular | 1.17.4.2 | MetaCyc_GHD3_2144_MONOMER | -
MNXR63596_i | thioredoxin + a protein-L-methionine-(S)-S-oxide <=> thioredoxin disulfide + H2O + L-methionine zwitterion | intracellular | 1.8.4.11 | MetaCyc_GHD3_3361_MONOMER | -
MNXR8684_i: L-methionine:thioredoxin-disulfide S-oxidoreductase | thioredoxin + L-methionine (S)-S-oxide zwitterion <=> thioredoxin disulfide + H2O + L-methionine zwitterion | intracellular | 1.8.4.11, 1.8.4.13 | MetaCyc_GHD3_815_MONOMER | -